EMBL GEMs Clostridioides difficile 630: Lipids
Organism: Clostridioides difficile 630
5 reactions and 1 gene.
The model file names no subsystems; reactions are grouped by the subsystem or pathway that their identifiers have in BiGG, VMH, KEGG or MetaCyc, so a group may be only a fragment of its pathway.

1. Acetyl CoA C acyltransferase  decanoyl CoA (ACACT5r_1), EC 2.3.1.16
   Acetyl-CoA + Decanoyl CoA <=> 3-Oxododecanoyl-CoA + Coenzyme A  (cytosol)

2. Acetyl CoA C acyltransferase  dodecanoyl CoA (ACACT6r_1)
   Acetyl-CoA + Dodecanoyl CoA n C120CoA <=> 3-Oxotetradecanoyl-CoA + Coenzyme A  (cytosol)

3. Acyl CoA dehydrogenase  2 methylbutnoyl CoA (ACOAD20), EC 1.3.99.2
   O2 + 2 2-Methylbutanoyl-CoA => 2 H2O + 2 Trans-2-Methylbut-2-enoyl-CoA  (cytosol)
   Genes: YP_001087535.1

4. Acyl CoA dehydrogenase  decanoyl CoA (ACOAD4_1), EC 1.1.1, 1.3.99.3
   Nicotinamide adenine dinucleotide + Decanoyl CoA <=> Trans-Dec-2-enoyl-CoA + H+ + Nicotinamide adenine dinucleotide - reduced  (cytosol)
   Genes: YP_001087535.1

5. Acyl CoA dehydrogenase  dodecanoyl CoA (ACOAD5_1)
   Nicotinamide adenine dinucleotide + Dodecanoyl CoA n C120CoA <=> H+ + Nicotinamide adenine dinucleotide - reduced + Trans Dodec 2 enoyl CoA  (cytosol)
   Genes: YP_001087535.1